One subsystem of bin20.mdl (vicru93/Community-scale-metabolic-modelling-in-AD), a genome-scale metabolic model of an organism or community that the file does not name: 14 reactions and 24 genes.
The model file names no subsystems; reactions are grouped by the subsystem or pathway that their identifiers have in BiGG, VMH, KEGG or MetaCyc, so a group may be only a fragment of its pathway.

reaction | equation | compartment | EC | gene rule | PMID
Deamido-NAD+:L-glutamine amido-ligase (AMP-forming) | H2O + ATP + L-Glutamine + Deamido-NAD => NAD + PPi + AMP + L-Glutamate + 2 H+ | cytosol | 6.3.5.1 | Petrimonas_sp002356435.CDS.6 | -
Nicotinamide ribonucleotide phosphohydrolase | H2O + Nicotinamide ribonucleotide => Phosphate + N-Ribosylnicotinamide | cytosol | 3.1.3.5 | (Petrimonas_sp002356435.CDS.517_mRNA and Petrimonas_sp002356435.CDS.517 and Petrimonas_sp002356435.CDS.516_mRNA and Petrimonas_sp002356435.CDS.516) or (Petrimonas_sp002356435.CDS.2087_mRNA and Petrimonas_sp002356435.CDS.2087) | -
N-Ribosylnicotinamide:orthophosphate ribosyltransferase | Phosphate + N-Ribosylnicotinamide <=> H+ + Nicotinamide + Ribose 1-phosphate | cytosol | 2.4.2.1 | Petrimonas_sp002356435.CDS.2160 and Petrimonas_sp002356435.CDS.339_mRNA and Petrimonas_sp002356435.CDS.2160_mRNA and Petrimonas_sp002356435.CDS.339 | -
Nicotinamide amidohydrolase | H2O + Nicotinamide => NH3 + Niacin | cytosol | 3.5.1.4, 3.5.1.19 | Petrimonas_sp002356435.CDS.2629 and Petrimonas_sp002356435.CDS.2629_mRNA | -
Nicotinate D-ribonucleoside:orthophosphate ribosyltransferase | Phosphate + Nicotinate D-ribonucleoside <=> H+ + Niacin + Ribose 1-phosphate | cytosol | 2.4.2.1 | Petrimonas_sp002356435.CDS.2160 and Petrimonas_sp002356435.CDS.339_mRNA and Petrimonas_sp002356435.CDS.2160_mRNA and Petrimonas_sp002356435.CDS.339 | -
Nicotinate D-ribonucleotide:diphosphate phosphoribosyltransferase | PRPP + Niacin => PPi + Nicotinate ribonucleotide | cytosol | 2.4.2.11 | - | -
Nicotinate D-ribonucleotide phosphohydrolase | H2O + Nicotinate ribonucleotide => Phosphate + Nicotinate D-ribonucleoside | cytosol | 3.1.3.5 | (Petrimonas_sp002356435.CDS.517_mRNA and Petrimonas_sp002356435.CDS.517 and Petrimonas_sp002356435.CDS.516_mRNA and Petrimonas_sp002356435.CDS.516) or (Petrimonas_sp002356435.CDS.2087_mRNA and Petrimonas_sp002356435.CDS.2087) | -
Nicotinamide-D-ribonucleotide amidohydrolase | H2O + Nicotinamide ribonucleotide <=> NH3 + Nicotinate ribonucleotide | cytosol | 3.5.1.42 | Petrimonas_sp002356435.CDS.2426 | -
NADPH:NAD+ oxidoreductase (B-specific) | NAD + NADPH => NADH + NADP | cytosol | 1.6.1.1, 1.6.1.2, 1.6.1.3 | Petrimonas_sp002356435.CDS.73_mRNA and Petrimonas_sp002356435.CDS.73 | -
ATP:NAD+ 2'-phosphotransferase | ATP + NAD <=> NADP + ADP + H+ | cytosol | 2.7.1.23 | Petrimonas_sp002356435.CDS.722 and Petrimonas_sp002356435.CDS.722_mRNA | -
L-aspartate:oxygen oxidoreductase | O2 + L-Aspartate => H2O2 + H+ + Iminoaspartate | cytosol | 1.4.3.16 | Petrimonas_sp002356435.CDS.2194_mRNA and Petrimonas_sp002356435.CDS.2194 | -
glycerone phosphate:iminosuccinate alkyltransferase (cyclizing) | Glycerone-phosphate + Iminoaspartate => 2 H2O + Phosphate + Quinolinate | cytosol | 2.5.1.72 | Petrimonas_sp002356435.CDS.2450 and Petrimonas_sp002356435.CDS.2450_mRNA | -
Nicotinate-nucleotide:pyrophosphate phosphoribosyltransferase (carboxylating) | H+ + PRPP + Quinolinate => CO2 + PPi + Nicotinate ribonucleotide | cytosol | 2.4.2.19 | Petrimonas_sp002356435.CDS.2177 and Petrimonas_sp002356435.CDS.2177_mRNA | -
deamido-NAD+:ammonia ligase (AMP-forming) | ATP + NH3 + Deamido-NAD => NAD + PPi + AMP + 2 H+ | cytosol | 6.3.1.5, 6.3.5.1 | Petrimonas_sp002356435.CDS.6 | -

Subsystem: Nicotinate and nicotinamide metabolism